A KEGG organism pathway
Organism: Enterobacteriaceae bacterium bta3-1 (Prokaryotes > Bacteria > Enterobacteria > unclassified Enterobacteriaceae)
Genes are placed on KEGG's reference pathway by orthology. The organism may not use every step.
Only part of this genome's gene assignments is listed here.

[Genes]
F652_1981: aspartate racemase [K01779; EC 5.1.1.13]

The pathway described above: Nonribosomal peptide structures - Enterobacteriaceae bacterium bta3-1
KEGG pathway ebb01054
Class: Metabolism > Metabolism of terpenoids and polyketides
